Cysteine and methionine metabolism - Pseudomonas sp. Stari2
KEGG pathway psdt00270
Organism: Pseudomonas sp. Stari2 (Prokaryotes > Bacteria > other Gammaproteobacteria > Pseudomonas)
Projected from a reference pathway through KEGG orthologs, so not all of it need apply to this organism.
Class: Metabolism > Amino acid metabolism

Cysteine and methionine are sulfur-containing amino acids. Cysteine is synthesized from serine through different pathways in different organism groups. In bacteria and plants, cysteine is converted from serine (via acetylserine) by transfer of hydrogen sulfide. In animals, methionine-derived homocysteine is used as sulfur source and its condensation product with serine (cystathionine) is converted to cysteine. Cysteine is metabolized to pyruvate in multiple routes. Methionine is an essential amino acid, which animals cannot synthesize. In bacteria and plants, methionine is synthesized from aspartate. S-Adenosylmethionine (SAM), synthesized from methionine and ATP, is a methyl group donor in many important transfer reactions including DNA methylation for regulation of gene expression. SAM may also be used to regenerate methionine in the methionine salvage pathway.

## Methionine salvage pathway (module M00034, complete in this genome)
1. L-Methionine => S-Adenosyl-L-methionine. Orthophosphate + Diphosphate + S-Adenosyl-L-methionine <=> ATP + L-Methionine + H2O (R00177, EC 2.5.1.6). Catalysed by S-adenosylmethionine synthetase: metK (NH234_27755).
2. S-Adenosyl-L-methionine => S-Adenosylmethioninamine. S-Adenosyl-L-methionine + H+ <=> S-Adenosylmethioninamine + CO2 (R00178, EC 4.1.1.50). Catalysed by S-adenosylmethionine decarboxylase: speD (NH234_26975).
3. S-Adenosylmethioninamine => 5'-Methylthioadenosine. S-Adenosylmethioninamine + Putrescine <=> 5'-Methylthioadenosine + Spermidine (R01920, EC 2.5.1.16). Catalysed by spermidine synthase: speE (NH234_09980).
4. 5'-Methylthioadenosine => 5-Methylthio-D-ribose. Reaction R01401. No gene is listed for this step.
5. 5-Methylthio-D-ribose => S-Methyl-5-thio-D-ribose 1-phosphate. Reaction R04143. No gene is listed for this step.
Alternative to steps 4-5: 5'-Methylthioadenosine => S-Methyl-5-thio-D-ribose 1-phosphate. 5'-Methylthioadenosine + Orthophosphate <=> Adenine + S-Methyl-5-thio-D-ribose 1-phosphate (R01402, EC 2.4.2.28). Catalysed by purine-nucleoside/S-methyl-5'-thioadenosine phosphorylase / adenosine deaminase: pgeF (NH234_25540).
6. S-Methyl-5-thio-D-ribose 1-phosphate <=> S-Methyl-5-thio-D-ribulose 1-phosphate (R04420, EC 5.3.1.23). Catalysed by methylthioribose-1-phosphate isomerase: mtnA (NH234_21640).
7. S-Methyl-5-thio-D-ribulose 1-phosphate => 2,3-Diketo-5-methylthiopentyl-1-phosphate. S-Methyl-5-thio-D-ribulose 1-phosphate <=> 2,3-Diketo-5-methylthiopentyl-1-phosphate + H2O (R07392, EC 4.2.1.109). Catalysed by methylthioribulose-1-phosphate dehydratase: NH234_09940.
8. 2,3-Diketo-5-methylthiopentyl-1-phosphate => 2-Hydroxy-3-keto-5-methylthiopentenyl-1-phosphate. Reaction R07393. No gene is listed for this step.
9. 2-Hydroxy-3-keto-5-methylthiopentenyl-1-phosphate => 1,2-Dihydroxy-5-(methylthio)pent-1-en-3-one. 2-Hydroxy-3-keto-5-methylthiopentenyl-1-phosphate + H2O <=> 1,2-Dihydroxy-5-(methylthio)pent-1-en-3-one + Orthophosphate (R07394, EC 3.1.3.87). Catalysed by 2-hydroxy-3-keto-5-methylthiopentenyl-1-phosphate phosphatase: NH234_23955.
Alternative to steps 8-9: 2,3-Diketo-5-methylthiopentyl-1-phosphate => 1,2-Dihydroxy-5-(methylthio)pent-1-en-3-one. 2,3-Diketo-5-methylthiopentyl-1-phosphate + H2O <=> 1,2-Dihydroxy-5-(methylthio)pent-1-en-3-one + Orthophosphate (R07395, EC 3.1.3.77). Catalysed by enolase-phosphatase E1: mtnC (NH234_09950).
10. 1,2-Dihydroxy-5-(methylthio)pent-1-en-3-one => 4-Methylthio-2-oxobutanoic acid. 1,2-Dihydroxy-5-(methylthio)pent-1-en-3-one + Oxygen <=> 4-Methylthio-2-oxobutanoic acid + Formate (R07364, EC 1.13.11.54). Catalysed by 1,2-dihydroxy-3-keto-5-methylthiopentene dioxygenase: NH234_09945.
11. 4-Methylthio-2-oxobutanoic acid => L-Methionine. 4-Methylthio-2-oxobutanoic acid + L-Glutamate <=> L-Methionine + 2-Oxoglutarate (R07396, EC 2.6.1.57). Catalysed by aromatic-amino-acid transaminase: NH234_10715.

## Methionine degradation (module M00035, complete in this genome)
1. L-Methionine => S-Adenosyl-L-methionine. Reaction R00177 (metK), as in step 1 of module M00034.
2. S-Adenosyl-L-methionine => S-Adenosyl-L-homocysteine. S-Adenosyl-L-methionine + DNA cytosine <=> S-Adenosyl-L-homocysteine + 5-Methylcytosine in DNA (R04858, EC 2.1.1.37). Catalysed by DNA (cytosine-5)-methyltransferase 1: dcm (NH234_22725).
3. S-Adenosyl-L-homocysteine => L-Homocysteine. S-Adenosyl-L-homocysteine + H2O <=> Adenosine + L-Homocysteine (R00192, EC 3.13.2.1). Catalysed by adenosylhomocysteinase: ahcY (NH234_27805).
4. L-Serine + L-Homocysteine => L-Cystathionine. L-Serine + L-Homocysteine <=> L-Cystathionine + H2O (R01290, EC 4.2.1.22). Catalysed by cystathionine beta-synthase: NH234_17565.

## Cysteine biosynthesis, serine => cysteine (module M00021, complete in this genome)
1. L-Serine <=> O-Acetyl-L-serine. L-Serine + Acetyl-CoA <=> O-Acetyl-L-serine + CoA (R00586, EC 2.3.1.30). Catalysed by serine O-acetyltransferase: NH234_02160, cysE (NH234_24335).
2. O-Acetyl-L-serine + Hydrogen sulfide => L-Cysteine. O-Acetyl-L-serine + Hydrogen sulfide <=> L-Cysteine + Acetate (R00897, EC 2.5.1.47). Catalysed by cysteine synthase: NH234_07245, cysK (NH234_08365).

## Methionine biosynthesis, aspartate => homoserine => methionine (module M00017, partly present)
1. L-Aspartate => 4-Phospho-L-aspartate. ATP + L-Aspartate <=> ADP + 4-Phospho-L-aspartate (R00480, EC 2.7.2.4). Catalysed by aspartate kinase: NH234_22610.
2. 4-Phospho-L-aspartate => L-Aspartate 4-semialdehyde. L-Aspartate 4-semialdehyde + Orthophosphate + NADP+ <=> 4-Phospho-L-aspartate + NADPH + H+ (R02291, EC 1.2.1.11). Catalysed by aspartate-semialdehyde dehydrogenase: asd (NH234_10815).
3. L-Aspartate 4-semialdehyde <=> L-Homoserine. L-Homoserine + NAD+ <=> L-Aspartate 4-semialdehyde + NADH + H+ (R01773, EC 1.1.1.3). Catalysed by homoserine dehydrogenase: NH234_06150. Alternatively: L-Homoserine + NADP+ <=> L-Aspartate 4-semialdehyde + NADPH + H+ (R01775, EC 1.1.1.3). Catalysed by homoserine dehydrogenase: NH234_06150.
4. L-Homoserine <=> O-Succinyl-L-homoserine. Succinyl-CoA + L-Homoserine <=> CoA + O-Succinyl-L-homoserine (R01777, EC 2.3.1.46). Catalysed by homoserine O-acetyltransferase/O-succinyltransferase: NH234_28020.
5. O-Succinyl-L-homoserine => L-Cystathionine. Reaction R03260. No gene is listed for this step.
6. From the product of step 3: L-Homoserine => O-Phospho-L-homoserine. Reaction R01771. No gene is listed for this step.
7. O-Phospho-L-homoserine => L-Cystathionine. Reaction R13363. No gene is listed for this step.
8. L-Cystathionine => L-Homocysteine. L-Cystathionine + H2O <=> L-Homocysteine + Ammonia + Pyruvate (R01286, EC 4.4.1.13). Catalysed by cysteine-S-conjugate beta-lyase: NH234_15465.
9. L-Homocysteine => L-Methionine. 5-Methyltetrahydrofolate + L-Homocysteine <=> Tetrahydrofolate + L-Methionine (R00946, EC 2.1.1.13). Catalysed by 5-methyltetrahydrofolate--homocysteine methyltransferase: metH (NH234_14020). Alternatively: 5-Methyltetrahydropteroyltri-L-glutamate + L-Homocysteine <=> Tetrahydropteroyltri-L-glutamate + L-Methionine (R04405, EC 2.1.1.14). Catalysed by 5-methyltetrahydropteroyltriglutamate--homocysteine methyltransferase: metE (NH234_24000).

## Further reactions
L-Cystathionine <=> L-Cysteine. L-Cystathionine + H2O <=> L-Cysteine + Ammonia + 2-Oxobutanoate (R01001, EC 4.4.1.1). Catalysed by cystathionine gamma-lyase: NH234_17570.
5'-Methylthioadenosine => 5'-S-Methyl-5'-thioinosine. 5'-Methylthioadenosine + H2O <=> 5'-S-Methyl-5'-thioinosine + Ammonia (R09660, EC 3.5.4.31). Catalysed by 5-methylthioadenosine/S-adenosylhomocysteine deaminase: NH234_21645.
5'-S-Methyl-5'-thioinosine => S-Methyl-5-thio-D-ribose 1-phosphate. 5'-S-Methyl-5'-thioinosine + Orthophosphate <=> Hypoxanthine + S-Methyl-5-thio-D-ribose 1-phosphate (R09668, EC 2.4.2.44). Catalysed by 5'-methylthioinosine phosphorylase: NH234_20465.
1,2-Dihydroxy-5-(methylthio)pent-1-en-3-one => 3-(Methylthio)propanoate. 1,2-Dihydroxy-5-(methylthio)pent-1-en-3-one + Oxygen <=> 3-(Methylthio)propanoate + Formate + CO (R07363, EC 1.13.11.53). Catalysed by 1,2-dihydroxy-3-keto-5-methylthiopentene dioxygenase: NH234_09945.
S-Inosyl-L-homocysteine => S-Adenosyl-L-homocysteine. S-Adenosyl-L-homocysteine + H2O <=> S-Inosyl-L-homocysteine + Ammonia (R00193, EC 3.5.4.28). Catalysed by 5-methylthioadenosine/S-adenosylhomocysteine deaminase: NH234_21645.
L-Homoserine => O-Acetyl-L-homoserine. Acetyl-CoA + L-Homoserine <=> CoA + O-Acetyl-L-homoserine (R01776, EC 2.3.1.31). Catalysed by homoserine O-acetyltransferase/O-succinyltransferase: NH234_28020.
2-Oxobutanoate <=> (S)-2-Aminobutanoate. (S)-2-Aminobutanoate + 2-Oxoglutarate <=> 2-Oxobutanoate + L-Glutamate (R10991, EC 2.6.1.42). Catalysed by branched-chain amino acid aminotransferase: NH234_18600.
(S)-2-Aminobutanoate => gamma-L-Glutamyl-L-2-aminobutyrate. ATP + L-Glutamate + (S)-2-Aminobutanoate <=> ADP + Orthophosphate + gamma-L-Glutamyl-L-2-aminobutyrate (R10993, EC 6.3.2.2). Catalysed by glutamate---cysteine ligase: gshA (NH234_02200).
gamma-L-Glutamyl-L-2-aminobutyrate => Ophthalmate. ATP + gamma-L-Glutamyl-L-2-aminobutyrate + Glycine <=> ADP + Orthophosphate + Ophthalmate (R10994, EC 6.3.2.3). Catalysed by glutathione synthase: gshB (NH234_27950).
O-Succinyl-L-homoserine => L-Homocysteine. O-Succinyl-L-homoserine + Hydrogen sulfide <=> L-Homocysteine + Succinate (R01288, EC 2.5.1.-). Catalysed by O-succinylhomoserine sulfhydrylase: NH234_10865.
L-Cysteine <=> Pyruvate. L-Cysteine + H2O <=> Hydrogen sulfide + Pyruvate + Ammonia (R00782, EC 4.4.1.1, 4.4.1.13). Catalysed by cystathionine gamma-lyase: NH234_17570; cysteine-S-conjugate beta-lyase: NH234_15465.
3-Sulfino-L-alanine => 3-Sulfinylpyruvate. 3-Sulfino-L-alanine + 2-Oxoglutarate <=> 3-Sulfinylpyruvate + L-Glutamate (R02619, EC 2.6.1.1). Catalysed by aspartate aminotransferase: NH234_08820.
Mercaptopyruvate => Pyruvate. Mercaptopyruvate + Thioredoxin <=> Hydrogen sulfide + Pyruvate + Thioredoxin disulfide (R03105, EC 2.8.1.2). Catalysed by thiosulfate/3-mercaptopyruvate sulfurtransferase: rhdA (NH234_03460), NH234_28120.
L-Cysteine <=> Mercaptopyruvate. L-Cysteine + 2-Oxoglutarate <=> Mercaptopyruvate + Glutamate (R00896, EC 2.6.1.1). Catalysed by aspartate aminotransferase: NH234_08820.
L-Cysteate <=> 3-Sulfopyruvate. L-Cysteate + 2-Oxoglutarate <=> 3-Sulfopyruvate + L-Glutamate (R02433, EC 2.6.1.1). Catalysed by aspartate aminotransferase: NH234_08820.
D-Cysteine => Pyruvate. D-Cysteine + H2O <=> Hydrogen sulfide + Ammonia + Pyruvate (R01874, EC 4.4.1.15). Catalysed by D-cysteine desulfhydrase: NH234_02155.
L-Cystine => Thiocysteine. L-Cystine + H2O <=> Pyruvate + Ammonia + Thiocysteine (R02408, EC 4.4.1.1, 4.4.1.13). Catalysed by cystathionine gamma-lyase: NH234_17570; cysteine-S-conjugate beta-lyase: NH234_15465.
L-Serine => Dehydroalanine. L-Serine <=> Dehydroalanine + H2O (R00590, EC 4.3.1.17). Catalysed by L-serine dehydratase: NH234_05645, NH234_23200, NH234_27610; L-serine/L-threonine ammonia-lyase: NH234_18780.
O-Phospho-L-serine <=> 3-Phosphonooxypyruvate. O-Phospho-L-serine + 2-Oxoglutarate <=> 3-Phosphonooxypyruvate + L-Glutamate (R04173, EC 2.6.1.52). Catalysed by phosphoserine aminotransferase: serC (NH234_21630).
3-Phosphonooxypyruvate <=> 3-Phospho-D-glycerate. 3-Phospho-D-glycerate + NAD+ <=> 3-Phosphonooxypyruvate + NADH + H+ (R01513, EC 1.1.1.95). Catalysed by D-3-phosphoglycerate dehydrogenase / 2-oxoglutarate reductase: NH234_15280, serA (NH234_28340).
O-Phospho-L-serine => L-Cysteine. O-Phospho-L-serine + Hydrogen sulfide <=> L-Cysteine + Orthophosphate (R07274, EC 2.5.1.47). Catalysed by cysteine synthase: NH234_07245, cysK.
O-Acetyl-L-serine => S-Sulfo-L-cysteine. O-Acetyl-L-serine + Thiosulfate <=> S-Sulfo-L-cysteine + Acetate (R03132, EC 2.5.1.144). Catalysed by S-sulfo-L-cysteine synthase (O-acetyl-L-serine-dependent): cysM (NH234_22345).
L-Methionine S-oxide => L-Methionine. L-Methionine + Thioredoxin disulfide + H2O <=> L-Methionine S-oxide + Thioredoxin (R02025, EC 1.8.4.14). Catalysed by L-methionine (R)-S-oxide reductase: NH234_21115.

## Compounds on the reference map, across all species
S-Adenosyl-L-methionine; S-Adenosyl-L-homocysteine; Pyruvate; L-Alanine; L-Aspartate; Glutathione; Sulfate; L-Serine; L-Methionine; Sulfite; L-Cysteine; 2-Oxobutanoate; L-Homocysteine; 5'-Methylthioadenosine; 3-Phospho-D-glycerate; L-Homoserine; Hydrogen sulfide; Methanethiol; L-Aspartate 4-semialdehyde; L-Cystine; L-Cysteate; 3-Sulfino-L-alanine; D-Cysteine; Mercaptopyruvate; O-Acetyl-L-serine; O-Phospho-L-serine; O-Acetyl-L-homoserine; O-Phospho-L-homoserine; O-Succinyl-L-homoserine; S-Adenosylmethioninamine; 4-Methylthio-2-oxobutanoic acid; 1-Aminocyclopropane-1-carboxylate; L-Homocystine; Thiocysteine; Dehydroalanine; L-Cystathionine; (S)-2-Aminobutanoate; L-Methionine S-oxide; 4-Phospho-L-aspartate; 5-Methylthio-D-ribose; N-Formylmethionine; 3-Phosphonooxypyruvate; S-Inosyl-L-homocysteine; S-Ribosyl-L-homocysteine; S-Methyl-5-thio-D-ribose 1-phosphate; S-Methyl-5-thio-D-ribulose 1-phosphate; Nicotianamine; Aminoacyl-L-methionine; S-Glutathionyl-L-cysteine; 3-Sulfinylpyruvate; 3-Sulfopyruvate; 3-Mercaptolactate; S-Sulfo-L-cysteine; Ethylene; 3-(Methylthio)propanoate; Sulfur dioxide; 1-Deoxy-D-xylulose 5-phosphate; HSO3-; (S)-3-Sulfolactate; (2R)-3-Sulfolactate; 1,2-Dihydroxy-5-(methylthio)pent-1-en-3-one; 2,3-Diketo-5-methylthiopentyl-1-phosphate; 2-Hydroxy-3-keto-5-methylthiopentenyl-1-phosphate; N-Acyl-L-homoserine lactone; 5'-S-Methyl-5'-thioinosine; gamma-L-Glutamyl-L-2-aminobutyrate; Ophthalmate; S-Methyl-1-thio-D-xylulose 5-phosphate

## Modules complete in this genome
Cysteine biosynthesis, serine => cysteine (M00021)
Methionine degradation (M00035)
Methionine salvage pathway (M00034)
Cysteine biosynthesis, homocysteine + serine => cysteine (M00338)

## Related pathways
Glycolysis / Gluconeogenesis; Alanine, aspartate and glutamate metabolism; Glycine, serine and threonine metabolism; Valine, leucine and isoleucine biosynthesis; Taurine and hypotaurine metabolism; Glutathione metabolism; Pyruvate metabolism; Propanoate metabolism; Pantothenate and CoA biosynthesis; Terpenoid backbone biosynthesis; Sulfur metabolism
